One subsystem of EMBL GEMs Mycobacterium houstonense type strain ATCC 49403, a genome-scale metabolic model of Mycobacterium houstonense type strain ATCC 49403: 83 reactions and 56 genes.
The model file names no subsystems; reactions are grouped by the subsystem or pathway that their identifiers have in BiGG, VMH, KEGG or MetaCyc, so a group may be only a fragment of its pathway.

- Adenosine + H+ + H2O => Inosine + Ammonium in the cytosol. Adenosine deaminase (EC 3.5.4.4), encoded by WP_066903751.1.
- H2O + Inosine => Hypoxanthine + D-Ribose in the cytosol. Inosine hydrolase (EC 3.2.2.8), encoded by WP_066903924.1.
- H2O + Hypoxanthine + NAD+ => H+ + NADH + Xanthine in the cytosol. Hypoxanthine dehydrogenase (EC 1.17.1.4), encoded by WP_066896189.1 or WP_096866934.1 or (WP_066896189.1 and WP_066900190.1 and WP_066900192.1) or (WP_066896189.1 and WP_066900192.1 and WP_066902862.1).
- Phosphate + Xanthosine <=> Alpha-D-Ribose 1-phosphate + Xanthine in the cytosol. Purine-nucleoside phosphorylase (Xanthosine) (EC 2.4.2.1), encoded by WP_066903710.1.
- Adenosine + Phosphate <=> Adenine + Alpha-D-Ribose 1-phosphate in the cytosol. Purine-nucleoside phosphorylase (Adenosine) (EC 2.4.2.1), encoded by WP_066903710.1.
- Adenine + H+ + H2O => Hypoxanthine + Ammonium in the cytosol. Adenine deaminase (EC 3.5.4.2), encoded by WP_066902365.1.
- Hypoxanthine + 5-Phospho-alpha-D-ribose 1-diphosphate => IMP + Diphosphate in the cytosol. Hypoxanthine phosphoribosyltransferase (Hypoxanthine) (EC 2.4.2.8), encoded by WP_074133197.1.
- Inosine + Phosphate <=> Hypoxanthine + Alpha-D-Ribose 1-phosphate in the cytosol. Purine-nucleoside phosphorylase (Inosine) (EC 2.4.2.15), encoded by WP_066903710.1.
- Deoxyinosine + Phosphate <=> 2-Deoxy-D-ribose 1-phosphate + Hypoxanthine in the cytosol. Purine-nucleoside phosphorylase (Deoxyinosine) (EC 2.4.2.4), encoded by WP_066903710.1.
- Deoxyadenosine + Phosphate <=> 2-Deoxy-D-ribose 1-phosphate + Adenine in the cytosol. Purine-nucleoside phosphorylase (Deoxyadenosine) (EC 2.4.2.1), encoded by WP_066903710.1.
- Deoxyguanosine + Phosphate <=> 2-Deoxy-D-ribose 1-phosphate + Guanine in the cytosol. Purine-nucleoside phosphorylase (Deoxyguanosine) (EC 2.4.2.4), encoded by WP_066903710.1.
- Phosphate + Thymidine <=> 2-Deoxy-D-ribose 1-phosphate + Thymine in the cytosol. Thymidine phosphorylase (EC 2.4.2.4), encoded by WP_074133247.1.
- Guanine + H+ + H2O => Ammonium + Xanthine in the cytosol. Guanine deaminase (EC 3.5.4.3), encoded by WP_066897622.1.
- H2O + NAD+ + Xanthine => H+ + NADH + Urate in the cytosol. Xanthine dehydrogenase (EC 1.17.1.4), encoded by WP_066896189.1 or WP_096866934.1 or WP_096866952.1 or (WP_066896189.1 and WP_066900190.1 and WP_066900192.1) or (WP_066896189.1 and WP_066900192.1 and WP_066902862.1).
- Guanosine + Phosphate <=> Guanine + Alpha-D-Ribose 1-phosphate in the cytosol. Purine-nucleoside phosphorylase (Guanosine) (EC 2.4.2.15), encoded by WP_066903710.1.
- Adenine + 5-Phospho-alpha-D-ribose 1-diphosphate => AMP + Diphosphate in the cytosol. Adenine phosphoribosyltransferase (EC 2.4.2.8), encoded by WP_066897074.1.
- AMP + ATP <=> 2 ADP in the cytosol. Adenylate kinase (EC 2.7.4.3), encoded by WP_066901362.1.
- AMP + GTP <=> ADP + GDP in the cytosol. Adentylate kinase (GTP) (EC 2.7.4.4), encoded by WP_066901362.1.
- ATP => CAMP + Diphosphate in the cytosol. Adenylate cyclase (EC 4.6.1.1), encoded by WP_066897346.1 or WP_066898624.1 or WP_066898727.1 or WP_096867034.1 or WP_096867055.1.
- CAMP + H2O => AMP + H+ in the cytosol. 3',5'-cyclic-nucleotide phosphodiesterase (EC 3.1.4.53), no gene assigned.
- Adenosine + ATP => ADP + AMP + H+ in the cytosol. Adenosine kinase (EC 2.7.1.74), encoded by WP_066897842.1.
- 2 ATP + H+ => P1,P4-Bis(5'-adenosyl) tetraphosphate + Diphosphate in the cytosol. Ap4A synthetase (EC 2.7.7), encoded by WP_066898151.1 or WP_066902398.1.
- P1,P4-Bis(5'-adenosyl) tetraphosphate + H2O => 2 ADP + 2 H+ in the cytosol. Ap4A hydrolase (EC 3.6.1.41), encoded by WP_066897046.1.
- ATP + H+ + H2O => ITP + Ammonium in the cytosol. ATP amine hydrolysis (spontaneous) (EC 3.5.4.18), spontaneous (no gene).
- AMP + ITP <=> ADP + IDP in the cytosol. Adentylate kinase (ITP), encoded by WP_066901362.1.
- H2O + ITP => H+ + IDP + Phosphate in the cytosol. Nucleoside-triphosphatase (ITP) (EC 3.6.1.5), encoded by WP_066903465.1.
- H2O + ITP => H+ + IMP + Diphosphate in the cytosol. Nucleoside triphosphate pyrophosphorylase (itp) (EC 3.6.1.8), encoded by WP_066898604.1.
- Cytosine + H+ + H2O => Ammonium + Uracil in the cytosol. Cytosine deaminase (EC 3.5.4.1), encoded by WP_066898354.1.
- 5-Phospho-alpha-D-ribose 1-diphosphate + Uracil => Diphosphate + UMP in the cytosol. Uracil phosphoribosyltransferase (EC 2.4.2.9), encoded by WP_066897145.1 or WP_066897514.1 or WP_066903741.1.
- H2O + UMP => Phosphate + Uridine in the cytosol. 5'-nucleotidase (UMP) (EC 3.1.3.5), encoded by WP_066902174.1.
- ATP + Uridine => ADP + H+ + UMP in the cytosol. Uridine kinase  ATPUridine (EC 2.7.1.48), no gene assigned.
- ATP + UMP <=> ADP + UDP in the cytosol. UMP kinase (EC 2.7.4.4), encoded by WP_066896279.1 or WP_066897708.1.
- Cytidine + H+ + H2O => Ammonium + Uridine in the cytosol. Cytidine deaminase (EC 3.5.4.5), encoded by WP_096867192.1.
- ATP + CMP <=> ADP + CDP in the cytosol. Cytidylate kinase (CMP) (EC 2.7.4.25), encoded by WP_066897708.1.
- ATP + CDP <=> ADP + CTP in the cytosol. Nucleoside-diphosphate kinase (ATP:CDP) (EC 2.7.4.6), encoded by WP_066898307.1.
- CTP + H2O => CDP + H+ + Phosphate in the cytosol. Nucleoside-triphosphatase (CTP) (EC 3.6.1.5), encoded by WP_066903465.1.
- CDP + Reduced thioredoxin => DCDP + H2O + Oxidized thioredoxin in the cytosol. Ribonucleoside-diphosphate reductase (CDP) (EC 1.17.4.1), encoded by WP_066897230.1 or WP_066901831.1 or (WP_066902874.1 and WP_074133214.1).
- ATP + DCMP <=> ADP + DCDP in the cytosol. Cytidylate kinase (dCMP) (EC 2.7.4.25), encoded by WP_066897708.1.
- ATP + DCDP <=> ADP + DCTP in the cytosol. Nucleoside-diphosphate kinase (ATP:dCDP) (EC 2.7.4.6), encoded by WP_066898307.1.
- DCTP + H+ + H2O => DUTP + Ammonium in the cytosol. DCTP deaminase (EC 3.5.4.13), encoded by WP_066900202.1.
- DUTP + H2O => DUMP + H+ + Diphosphate in the cytosol. DUTP diphosphatase (EC 3.6.1.23), encoded by WP_066896935.1.
- DUMP + H2O => Deoxyuridine + Phosphate in the cytosol. 5'-nucleotidase (dUMP) (EC 3.1.3.89), encoded by WP_066902174.1.
- ATP + Deoxyuridine => ADP + DUMP + H+ in the cytosol. Deoxyuridine kinase (ATP:Deoxyuridine) (EC 2.7.1.21), no gene assigned.
- DUMP + 5,10-Methylenetetrahydrofolate => 7,8-Dihydrofolate + DTMP in the cytosol. Thymidylate synthase (EC 2.1.1.45), encoded by WP_066896652.1 or WP_066896691.1 or WP_066903838.1.
- ATP + DTMP <=> ADP + DTDP in the cytosol. DTMP kinase (EC 2.7.4.9), encoded by WP_066903486.1.
- ATP + DTDP <=> ADP + DTTP in the cytosol. Nucleoside-diphosphate kinase (ATP:dTDP) (EC 2.7.4.6), encoded by WP_066898307.1.
- DTTP + H2O => DTMP + H+ + Diphosphate in the cytosol. Nucleoside triphosphate pyrophosphorylase (dttp) (EC 3.6.1.19), encoded by WP_066899060.1.
- DTMP + H2O => Phosphate + Thymidine in the cytosol. 5'-nucleotidase (dTMP) (EC 3.1.3.89), encoded by WP_066902174.1.
- ATP + Thymidine => ADP + DTMP + H+ in the cytosol. Thymidine kinase (ATP:thymidine) (EC 2.7.1.21), no gene assigned.
- ATP + DUDP <=> ADP + DUTP in the cytosol. Nucleoside-diphosphate kinase (ATP:dUDP) (EC 2.7.4.6), encoded by WP_066898307.1.
- DCTP + H2O => DCMP + H+ + Diphosphate in the cytosol. Nucleoside triphosphate pyrophosphorylase (dctp) (EC 3.6.1.65), encoded by WP_066898846.1 or WP_066899060.1.
- CTP + H2O => CMP + H+ + Diphosphate in the cytosol. Nucleoside triphosphate pyrophosphorylase (ctp) (EC 3.6.1.8), encoded by WP_066898846.1 or WP_066899060.1.
- CTP + Reduced thioredoxin => DCTP + H2O + Oxidized thioredoxin in the cytosol. Ribonucleoside triphosphate reductase  CTP (EC 1.17.4.2), encoded by WP_066897230.1.
- Deoxyadenosine + H+ + H2O => Deoxyinosine + Ammonium in the cytosol. Deoxyadenosine deaminase (EC 3.5.4.4), no gene assigned.
- 2 GTP => 2 Diphosphate + Cyclic diguanosine monophosphate in the cytosol. Diguanylate cyclase, encoded by WP_019343547.1 or WP_066897887.1 or WP_074133001.1 or WP_096867050.1 or WP_096867154.1.
- GTP + H+ + H2O => Ammonium + XTP in the cytosol. GTP amine hydrolysis (spontaneous), spontaneous (no gene).
- H2O + XTP => H+ + Diphosphate + Xanthosine 5'-phosphate in the cytosol. Nucleoside triphosphate pyrophosphorylase (xtp) (EC 3.6.1.66), encoded by WP_066898604.1.
- GTP => 3',5'-Cyclic GMP + Diphosphate in the cytosol. Guanylate cyclase (EC 4.6.1.2), encoded by WP_096867034.1.
- 3',5'-Cyclic GMP + H2O => GMP + H+ in the cytosol. 3',5'-cyclic-nucleotide phosphodiesterase (EC 3.1.4.35), no gene assigned.
- ATP + GMP <=> ADP + GDP in the cytosol. Guanylate kinase (GMP:ATP) (EC 2.7.4.8), encoded by WP_066897155.1.
- H2O + 5-Phosphoguanylyl(3->5)guanosine => 2 GMP + H+ in the cytosol. Linear diguanylate phosphodiesterase, no gene assigned.
- ATP + GDP <=> ADP + GTP in the cytosol. Nucleoside-diphosphate kinase (ATP:GDP) (EC 2.7.4.6), encoded by WP_066898307.1.
- ATP + UDP <=> ADP + UTP in the cytosol. Nucleoside-diphosphate kinase (ATP:UDP) (EC 2.7.4.6), encoded by WP_066898307.1.
- H2O + UTP => H+ + Diphosphate + UMP in the cytosol. Nucleoside triphosphate pyrophosphorylase (utp) (EC 3.6.1.8), encoded by WP_066899060.1.
- Reduced thioredoxin + UTP => DUTP + H2O + Oxidized thioredoxin in the cytosol. Ribonucleoside triphosphate reductase  UTP (EC 1.17.4.2), encoded by WP_066897230.1.
- UTP + Flavodoxin (reduced) - obsolete => DUTP + H2O + Flavodoxin (oxidized) - obsolete in the cytosol. Ribonucleoside-triphosphate reductase (UTP) (flavodoxin), no gene assigned.
- ATP + H+ + Nicotinate D-ribonucleotide <=> Deamino-NAD+ + Diphosphate in the cytosol. Nicotinate-nucleotide adenylyltransferase (EC 2.7.7.18), encoded by WP_074133031.1.
- GTP + H2O => GDP + H+ + Phosphate in the cytosol. Nucleoside-triphosphatase (GTP) (EC 3.6.5.6), encoded by WP_066903465.1.
- GTP + H2O => GMP + H+ + Diphosphate in the cytosol. Nucleoside triphosphate pyrophosphorylase (gtp) (EC 3.6.1.8), encoded by WP_066899060.1.
- ATP + H2O => AMP + H+ + Diphosphate in the cytosol. Nucleoside triphosphate pyrophosphorylase (atp) (EC 3.6.1.8), encoded by WP_066899060.1.
- GTP + H2O => Guanosine + Inorganic triphosphate in the cytosol. Nucleoside triphosphate tripolyhydrolase, encoded by WP_066898221.1.
- ADP + Reduced thioredoxin => DADP + H2O + Oxidized thioredoxin in the cytosol. Ribonucleoside-diphosphate reductase (ADP) (EC 1.17.4.1), encoded by WP_066897230.1 or WP_066901831.1.
- ATP + DAMP <=> ADP + DADP in the cytosol. Deoxyadenylate kinase (EC 2.7.4.3), encoded by WP_066901837.1.
- ATP + DADP <=> ADP + DATP in the cytosol. Nucleoside-diphosphate kinase (ATP:dADP) (EC 2.7.4.6), encoded by WP_066898307.1.
- DATP + H2O => DAMP + H+ + Diphosphate in the cytosol. Nucleoside triphosphate pyrophosphorylase (datp) (EC 3.6.1.19), encoded by WP_066899060.1.
- GDP + Reduced thioredoxin => DGDP + H2O + Oxidized thioredoxin in the cytosol. Ribonucleoside-diphosphate reductase (GDP) (EC 1.17.4.1), encoded by WP_066897230.1 or WP_066901831.1 or (WP_066902874.1 and WP_074133214.1).
- ATP + DGMP <=> ADP + DGDP in the cytosol. Deoxyguanylate kinase (dGMP:ATP) (EC 2.7.4.8), encoded by WP_066897155.1.
- ATP + DGDP <=> ADP + DGTP in the cytosol. Nucleoside-diphosphate kinase (ATP:dGDP) (EC 2.7.4.6), encoded by WP_066898307.1.
- DGTP + H2O => DGMP + H+ + Diphosphate in the cytosol. Nucleoside triphosphate pyrophosphorylase (dgtp) (EC 3.6.1.19), encoded by WP_066899060.1.
- DGTP + H2O => Deoxyguanosine + Inorganic triphosphate in the cytosol. Nucleoside triphosphate tripolyhydrolase (EC 3.1.5.1), encoded by WP_066898221.1.
- Reduced thioredoxin + UDP => DUDP + H2O + Oxidized thioredoxin in the cytosol. Ribonucleoside-diphosphate reductase (UDP) (EC 1.17.4.1), encoded by WP_066897230.1 or WP_066901831.1.
- ATP + Reduced thioredoxin => DATP + H2O + Oxidized thioredoxin in the cytosol. Ribonucleoside triphosphate reductase  ATP (EC 1.17.4.2), encoded by WP_066897230.1.
- GTP + Reduced thioredoxin => DGTP + H2O + Oxidized thioredoxin in the cytosol. Ribonucleoside triphosphate reductase  GTP (EC 1.17.4.2), encoded by WP_066897230.1.

Subsystem: Nucleotide Salvage Pathway